Porphyrin metabolism - Vibrio cholerae O1 2012EL-2176
KEGG pathway vcq00860
Organism: Vibrio cholerae O1 2012EL-2176 (Prokaryotes > Bacteria > other Gammaproteobacteria > Vibrio)
The steps and any description are KEGG's general ones. This genome's genes are matched to them by orthology.
Class: Metabolism > Metabolism of cofactors and vitamins

Porphyrins are a group of chemical compounds with the backbone ring structure consisting of four linked pyrrole units. Metal complexes of porphyrins, as well as those of corrinoids with the one-carbon shorter ring structure, play important biological roles. They include iron-containing heme, magnesium-containing chlorophyll, nickel-containing coenzyme F430 and cobalt-containing cobamide (such as vitamin B12 coenzyme) as shown in this map.

Heme biosynthesis, plants and bacteria, glutamate => heme (module M00121, complete in this genome)
Step 1: L-Glutamate => L-Glutamyl-tRNA(Glu). tRNA(Glu) + L-Glutamate + ATP <=> L-Glutamyl-tRNA(Glu) + Diphosphate + AMP (R05578, EC 6.1.1.17). Catalysed by glutamyl-tRNA synthetase: EN18_14180.
Step 2: L-Glutamyl-tRNA(Glu) => (S)-4-Amino-5-oxopentanoate. L-Glutamyl-tRNA(Glu) + NADPH + H+ <=> (S)-4-Amino-5-oxopentanoate + tRNA(Glu) + NADP+ (R04109, EC 1.2.1.70). Catalysed by glutamyl-tRNA reductase: hemA (EN18_13940).
Step 3: (S)-4-Amino-5-oxopentanoate => 5-Aminolevulinate. 5-Aminolevulinate <=> (S)-4-Amino-5-oxopentanoate (R02272, EC 5.4.3.8). Catalysed by glutamate-1-semialdehyde 2,1-aminomutase: EN18_06070.
Step 4: 5-Aminolevulinate => Porphobilinogen. 2 5-Aminolevulinate <=> Porphobilinogen + 2 H2O (R00036, EC 4.2.1.24). Catalysed by porphobilinogen synthase: EN18_17025.
Step 5: Porphobilinogen => Hydroxymethylbilane. 4 Porphobilinogen + H2O <=> Hydroxymethylbilane + 4 Ammonia (R00084, EC 2.5.1.61). Catalysed by hydroxymethylbilane synthase: hemC (EN18_16965).
Step 6: Hydroxymethylbilane => Uroporphyrinogen III. Hydroxymethylbilane <=> Uroporphyrinogen III + H2O (R03165, EC 4.2.1.75). Catalysed by uroporphyrinogen-III synthase: EN18_16970.
Step 7: Uroporphyrinogen III => Coproporphyrinogen III. Uroporphyrinogen III <=> Coproporphyrinogen III + 4 CO2 (R03197, EC 4.1.1.37). Catalysed by uroporphyrinogen decarboxylase: hemE (EN18_18550).
Step 8: Coproporphyrinogen III => Protoporphyrinogen IX. Coproporphyrinogen III + Oxygen <=> Protoporphyrinogen IX + 2 CO2 + 2 H2O (R03220, EC 1.3.3.3). Catalysed by coproporphyrinogen III oxidase: EN18_17285. Alternatively: Coproporphyrinogen III + 2 S-Adenosyl-L-methionine <=> Protoporphyrinogen IX + 2 CO2 + 2 L-Methionine + 2 5'-Deoxyadenosine (R06895, EC 1.3.98.3). Catalysed by oxygen-independent coproporphyrinogen III oxidase: EN18_16985.
Step 9: Protoporphyrinogen IX => Protoporphyrin. Protoporphyrinogen IX + 3 Quinone <=> Protoporphyrin + 3 Hydroquinone (R09489, EC 1.3.5.3). Catalysed by menaquinone-dependent protoporphyrinogen oxidase: EN18_17640.
Step 10: Protoporphyrin => Heme. Protoporphyrin + Fe2+ <=> Heme + 2 H+ (R00310, EC 4.98.1.1). Catalysed by protoporphyrin/coproporphyrin ferrochelatase: EN18_08270.

Cobalamin biosynthesis, cobyrinate a,c-diamide => cobalamin (module M00122, complete in this genome)
Step 1: Cob(II)yrinate a,c diamide => Adenosyl cobyrinate a,c diamide. 2 ATP + 2 Cob(II)yrinate a,c diamide + [Reduced NADPH---hemoprotein reductase] <=> 2 Triphosphate + 2 Adenosyl cobyrinate a,c diamide + [Oxidized NADPH---hemoprotein reductase] (R12184, EC 2.5.1.17). Catalysed by cob(I)alamin adenosyltransferase: EN18_08525.
Step 2: Adenosyl cobyrinate a,c diamide => Adenosyl cobyrinate hexaamide. Adenosyl cobyrinate a,c diamide + 4 L-Glutamine + 4 ATP + 4 H2O <=> Adenosyl cobyrinate hexaamide + 4 L-Glutamate + 4 Orthophosphate + 4 ADP (R05225, EC 6.3.5.10). Catalysed by adenosylcobyric acid synthase: EN18_01985.
Step 3: Adenosyl cobyrinate hexaamide => Adenosyl cobinamide. ATP + Adenosyl cobyrinate hexaamide + (R)-1-Aminopropan-2-ol <=> ADP + Orthophosphate + Adenosyl cobinamide (R07302, EC 6.3.1.10). Catalysed by adenosylcobinamide-phosphate synthase: EN18_14940.
Step 4: Adenosyl cobinamide => Adenosyl cobinamide phosphate. Adenosyl cobinamide + ATP <=> Adenosyl cobinamide phosphate + ADP (R05221, EC 2.7.1.156). Catalysed by adenosylcobinamide kinase / adenosylcobinamide-phosphate guanylyltransferase: EN18_09500. Alternatively: Adenosyl cobinamide + GTP <=> Adenosyl cobinamide phosphate + GDP (R06558, EC 2.7.1.156). Catalysed by adenosylcobinamide kinase / adenosylcobinamide-phosphate guanylyltransferase: EN18_09500.
* Alternative to steps 3-4: Adenosyl cobyrinate hexaamide => Adenosyl cobinamide phosphate. Adenosyl cobyrinate hexaamide + D-1-Aminopropan-2-ol O-phosphate + ATP <=> Adenosyl cobinamide phosphate + ADP + Orthophosphate (R06529, EC 6.3.1.10). Catalysed by adenosylcobinamide-phosphate synthase: EN18_14940.
Step 5: Adenosyl cobinamide phosphate => Adenosine-GDP-cobinamide. Adenosyl cobinamide phosphate + GTP <=> Adenosine-GDP-cobinamide + Diphosphate (R05222, EC 2.7.7.62). Catalysed by adenosylcobinamide kinase / adenosylcobinamide-phosphate guanylyltransferase: EN18_09500.
Step 6: New starting compound: Dimethylbenzimidazole => N1-(5-Phospho-alpha-D-ribosyl)-5,6-dimethylbenzimidazole. Nicotinate D-ribonucleotide + Dimethylbenzimidazole <=> Nicotinate + N1-(5-Phospho-alpha-D-ribosyl)-5,6-dimethylbenzimidazole + H+ (R04148, EC 2.4.2.21). Catalysed by nicotinate-nucleotide--dimethylbenzimidazole phosphoribosyltransferase: EN18_09490.
Step 7: N1-(5-Phospho-alpha-D-ribosyl)-5,6-dimethylbenzimidazole => alpha-Ribazole. N1-(5-Phospho-alpha-D-ribosyl)-5,6-dimethylbenzimidazole + H2O <=> alpha-Ribazole + Orthophosphate (R04594, EC 3.1.3.73). Catalysed by alpha-ribazole phosphatase: EN18_09505.
Step 8: Adenosine-GDP-cobinamide + alpha-Ribazole => Cobamide coenzyme. Cobamide coenzyme + GMP <=> Adenosine-GDP-cobinamide + alpha-Ribazole (R05223, EC 2.7.8.26). Catalysed by adenosylcobinamide-GDP ribazoletransferase: EN18_09495.

Siroheme biosynthesis, glutamyl-tRNA => siroheme (module M00846, partly present)
Step 1: L-Glutamyl-tRNA(Glu) => (S)-4-Amino-5-oxopentanoate. Reaction R04109 (hemA), as in step 2 of module M00121.
Step 2: (S)-4-Amino-5-oxopentanoate => 5-Aminolevulinate. Reaction R02272 (EN18_06070), as in step 3 of module M00121.
Step 3: 5-Aminolevulinate => Porphobilinogen. Reaction R00036 (EN18_17025), as in step 4 of module M00121.
Step 4: Porphobilinogen => Hydroxymethylbilane. Reaction R00084 (hemC), as in step 5 of module M00121.
Step 5: Hydroxymethylbilane => Uroporphyrinogen III. Reaction R03165 (EN18_16970), as in step 6 of module M00121.
Step 6: Uroporphyrinogen III => Precorrin 2. 2 S-Adenosyl-L-methionine + Uroporphyrinogen III <=> 2 S-Adenosyl-L-homocysteine + Precorrin 2 (R03194, EC 2.1.1.107). Catalysed by uroporphyrin-III C-methyltransferase: EN18_15840; uroporphyrin-III C-methyltransferase: EN18_16975.
Step 7: Precorrin 2 => Sirohydrochlorin. Precorrin 2 + NAD+ <=> Sirohydrochlorin + NADH + H+ (R03947, EC 1.3.1.76). Catalysed by precorrin-2 dehydrogenase: EN18_10075.
Step 8: Sirohydrochlorin => Siroheme. Reaction R02864. No gene is listed for this step.

Further reactions
* Hydrogenobyrinate a,c diamide => Cob(II)yrinate a,c diamide. Hydrogenobyrinate a,c diamide + Cobalt ion + ATP + H2O <=> Cob(II)yrinate a,c diamide + Orthophosphate + ADP + H+ (R05227, EC 6.6.1.2). Catalysed by cobaltochelatase CobS: EN18_05550, EN18_06575.
* Coproporphyrin III => Fe-coproporphyrin III. Fe-coproporphyrin III + 2 H+ <=> Coproporphyrin III + Fe2+ (R11329, EC 4.99.1.9). Catalysed by protoporphyrin/coproporphyrin ferrochelatase: EN18_08270.
* Cob(I)yrinate a,c diamide => Adenosyl cobyrinate a,c diamide. Cob(I)yrinate a,c diamide + ATP <=> Adenosyl cobyrinate a,c diamide + Triphosphate (R05220, EC 2.5.1.17). Catalysed by cob(I)alamin adenosyltransferase: EN18_08525.
* Uroporphyrinogen I => Coproporphyrinogen I. Uroporphyrinogen I <=> Coproporphyrinogen I + 4 CO2 (R04972, EC 4.1.1.37). Catalysed by uroporphyrinogen decarboxylase: hemE.
* Fe2+ => Fe3+. Oxygen + 4 Fe2+ + 4 H+ <=> 4 Fe3+ + 2 H2O (R00078, EC 1.16.3.1). Catalysed by bacterioferritin: EN18_18755.
* Heme => Biliverdin-IX-delta + Fe2+. Heme + 3 Reduced acceptor + 3 Oxygen <=> Biliverdin-IX-delta + CO + Fe2+ + 3 Acceptor + 3 H2O (R11816, EC 1.14.99.58). Catalysed by heme oxygenase (biliverdin-IX-beta and delta-forming): EN18_02830.
* Heme => Biliverdin-IX-beta + Fe2+. Heme + 3 Reduced acceptor + 3 Oxygen <=> Biliverdin-IX-beta + CO + Fe2+ + 3 Acceptor + 3 H2O (R11817, EC 1.14.99.58). Catalysed by heme oxygenase (biliverdin-IX-beta and delta-forming): EN18_02830.
* Cob(I)alamin => Cobamide coenzyme. ATP + Cob(I)alamin <=> Triphosphate + Cobamide coenzyme (R01492, EC 2.5.1.17). Catalysed by cob(I)alamin adenosyltransferase: EN18_08525.
* Cobinamide => Adenosyl cobinamide. ATP + Cobinamide <=> Triphosphate + Adenosyl cobinamide (R07268, EC 2.5.1.17). Catalysed by cob(I)alamin adenosyltransferase: EN18_08525.

Modules complete in this genome
* Heme biosynthesis, plants and bacteria, glutamate => heme (M00121)
* Cobalamin biosynthesis, cobyrinate a,c-diamide => cobalamin (M00122)
